model (SysBioInra/RBApy): Alanine and aspartate metabolism
Organism: Arabidopsis thaliana
20 reactions and 34 genes.

1. pyruvate dehydrogenase E1 component alpha subunit, mitochondrial, putative, EC 1.2.4.1, 1.8.1.4, 2.3.1.12
   Pyruvate_m + CoA_m + NAD+ → Acetyl-CoA + CO2_m + NADH  (mitochondrion)
   Genes: PDH-E1 ALPHA or IAR4 or PDH-E1 BETA or EMB3003 or mtLPD1 or AT1G54220 or E1 ALPHA or AT2G34590 or AT3G13930 or LPD1 or mtLPD2 or LTA3 or AT4G16155 or MAB1

2. alanine aminotransferase, putative, EC 2.6.1.2
   L-Alanine_c + 2-Oxoglutarate_c ⇌ Pyruvate_c + L-Glutamate_c  (cytosol)
   Genes: AOAT2

3. aspartate aminotransferase, cytoplasmic isozyme 2 / transaminase A (ASP4), EC 2.6.1.1
   L-Aspartate_c + 2-Oxoglutarate_c ⇌ Oxaloacetate_c + L-Glutamate_c  (cytosol)
   Genes: ASP4 or ASP1 or ASP5 or ASP3 or ASP2

4. alanine--glyoxylate aminotransferase, putative / beta-alanine-pyruvate aminotransferase, putative / AGT, putative, EC 2.6.1.44
   L-Alanine_c + Glyoxylate ⇌ Pyruvate_c + Glycine_c  (cytosol)
   Genes: AGT2

5. alanine aminotransferase, putative, EC 2.6.1.2
   L-Alanine + 2-Oxoglutarate_p ⇌ Pyruvate_p + L-Glutamate_p  (plastid)
   Genes: AOAT2

6. aspartate aminotransferase, chloroplast (transaminase A/Asp3), EC 2.6.1.1
   L-Aspartate + 2-Oxoglutarate_p ⇌ Oxaloacetate_p + L-Glutamate_p  (plastid)
   Genes: ASP4 or ASP1 or ASP5 or ASP3 or ASP2

7. pyruvate dehydrogenase E1 component alpha subunit, chloroplast, EC 1.8.1.4, 2.3.1.12
   Pyruvate_p + CoA + NAD+ → Acetyl-CoA + CO2_p + NADH  (plastid)
   Genes: EMB3003 or mtLPD1 or AT1G54220 or AT3G13930 or LPD1 or mtLPD2 or LTA3 or AT4G16155

8. aspartate aminotransferase, mitochondrial / transaminase A (ASP1), EC 2.6.1.1
   L-Aspartate_m + 2-Oxoglutarate_m ⇌ Oxaloacetate_m + L-Glutamate_m  (mitochondrion)
   Genes: ASP4 or ASP1 or ASP5 or ASP3 or ASP2

9. aminoacyl-tRNA synthetase family protein, EC 6.1.1.7
   ATP_c + L-Alanine_c + tRNA(Ala)_c ⇌ AMP_c + Pyrophosphate_c + L-Alanyl-tRNA_c  (cytosol)
   Genes: ALATS

10. adenylosuccinate lyase, putative / adenylosuccinase, putative, EC 4.3.2.2
   N6-(1,2-Dicarboxyethyl)-AMP ⇌ Fumarate + AMP_c  (cytosol)
   Genes: AT1G36280 or AT4G18440

11. arginosuccinate synthase family, EC 6.3.4.5
   ATP_c + L-Citrulline_c + L-Aspartate_c ⇌ AMP_c + Pyrophosphate_c + N-(L-Arginino)succinate  (cytosol)
   Genes: AT4G24830

12. argininosuccinate lyase (AtArgH), EC 4.3.2.1
   N-(L-Arginino)succinate ⇌ Fumarate + L-Arginine  (cytosol)
   Genes: AT5G10920

13. asparaginase, EC 3.5.1.38
   L-Asparagine + H2O_c → L-Aspartate_c + NH3_c  (cytosol)

14. glutamate decarboxylase 2 (GAD 2), EC 4.1.1.11
   L-Aspartate_c → beta-Alanine + CO2_c  (cytosol)

15. asparagine synthetase 1 [glutamine-hydrolyzing] / glutamine-dependent asparagine synthetase 1 (ASN1), EC 6.3.5.4
   ATP_c + L-Aspartate_c + L-Glutamine_c + H2O_c → AMP_c + Pyrophosphate_c + L-Asparagine + L-Glutamate_c  (cytosol)
   Genes: ASN1 or ASN3 or ASN2

16. asparaginyl-tRNA synthetase, cytoplasmic, putative / asparagine-tRNA ligase, putative, EC 6.1.1.22
   ATP_c + L-Asparagine + tRNA(Asn)_c → AMP_c + Pyrophosphate_c + L-Asparaginyl-tRNA(Asn)_c  (cytosol)
   Genes: SYNC3 or NS2 or NS1 or SYNC1

17. adenylosuccinate synthetase (ADSS), EC 6.3.4.4
   GTP_c + IMP + L-Aspartate_c ⇌ GDP + Orthophosphate_c + N6-(1,2-Dicarboxyethyl)-AMP  (cytosol)

18. aspartate carabmoyltransferase, chloroplast / aspartate transcarbamylase / ATCase (PYRB), EC 2.1.3.2
   Carbamoyl phosphate + L-Aspartate_c → Orthophosphate_c + N-Carbamoyl-L-aspartate  (cytosol)
   Genes: PYRB

19. aspartyl-tRNA synthetase, putative / aspartate--tRNA ligase, putative, EC 6.1.1.23
   ATP_c + L-Aspartate_c + tRNA(Asn)_c → AMP_c + Pyrophosphate_c + L-Aspartyl-tRNA(Asn)_c  (cytosol)

20. aspartyl-tRNA synthetase, putative / aspartate--tRNA ligase, putative, EC 6.1.1.23
   tRNA(Asp) + L-Aspartate_c + ATP_c → L-Aspartyl-tRNA(Asp) + Pyrophosphate_c + AMP_c  (cytosol)